Fatty acid elongation in Streptococcus equi subsp. zooepidemicus
Subsystem of 40041.89 (emmamglass/PATHGENN), a genome-scale metabolic model of Streptococcus equi subsp. zooepidemicus. It holds 9 reactions and 4 genes.
The model file names no subsystems; reactions are grouped by the subsystem or pathway that their identifiers have in BiGG, VMH, KEGG or MetaCyc, so a group may be only a fragment of its pathway.
Identifiers like sez:Sez_1437 are KEGG genes, often of other species, which seem to stand in for this genome's matching genes.

1. Acetyl-Coa C-Acyltransferase, Putative / 3-Ketoacyl-Coa Thiolase, Putative, EC 2.3.1.16, 2.3.1.9
   Butyryl-CoA + Acetyl-CoA <-> 3-Oxohexanoyl-CoA + CoA  (cytosol)
   Genes: sez:Sez_1437 or sezo:SeseC_01800

2. Palmitoyl-Coa Deacylase, EC 3.1.2.2, 3.1.2.22
   H2O + Palmitoyl-CoA -> CoA + H+ + Palmitate  (cytosol)
   Genes: cyb:CYB_0112

3. Enoyl-Coa Hydratase (C8:0), EC 4.2.1.17, 4.2.1.74
   (S)-Hydroxyoctanoyl-CoA <-> (2E)-Octenoyl-CoA + H2O  (cytosol)
   Genes: dex:HWD60_13890

4. Enoyl-Coa Hydratase (C6:0), EC 4.2.1.-, 4.2.1.17, 4.2.1.74
   (S)-Hydroxyhexanoyl-CoA <-> (2E)-Hexenoyl-CoA + H2O  (cytosol)
   Genes: dex:HWD60_13890

5. Enoyl-Coa Hydratase (C14:0), EC 4.2.1.17, 4.2.1.74
   (S)-3-Hydroxytetradecanoyl-CoA <-> (2E)-Tetradecenoyl-CoA + H2O  (cytosol)
   Genes: dex:HWD60_13890

6. Enoyl-Coa Hydratase (C12:0), EC 4.2.1.17, 4.2.1.74
   (S)-3-Hydroxydodecanoyl-CoA <-> (2E)-Dodecenoyl-CoA + H2O  (cytosol)
   Genes: dex:HWD60_13890

7. Enoyl-Coa Hydratase (C10:0), EC 4.2.1.17, 4.2.1.74
   (S)-Hydroxydecanoyl-CoA <-> (2E)-Decenoyl-CoA + H2O  (cytosol)
   Genes: dex:HWD60_13890

8. (3S)-3-Hydroxyacyl-CoA hydro-lyase, EC 4.2.1.-, 4.2.1.134, 4.2.1.17
   (S)-3-Hydroxyacyl-CoA <-> trans-2-Enoyl-CoA + H2O  (cytosol)
   Genes: dex:HWD60_13890

9. Enoyl-Coa Hydratase (C16:0), EC 4.2.1.17, 4.2.1.74
   (S)-3-Hydroxyhexadecanoyl-CoA <-> (2E)-Hexadecenoyl-CoA + H2O  (cytosol)
   Genes: dex:HWD60_13890